Pathway: Biosynthesis of nucleotide sugars - Desulfolutivibrio sulfoxidireducens
KEGG pathway dsx01250
Organism: Desulfolutivibrio sulfoxidireducens (Prokaryotes > Bacteria > Thermodesulfobacteriota > Desulfolutivibrio)
The steps and any description are KEGG's general ones. This genome's genes are matched to them by orthology.
Class: Pathway map

[ADP-LDmanHep biosynthesis, sedoheptulose-7P => ADP-LDmanHep (module M00064, complete in this genome)]
(1) Sedoheptulose 7-phosphate <=> D-glycero-beta-D-manno-Heptose 7-phosphate (R05645, EC 5.3.1.28). Catalysed by D-sedoheptulose 7-phosphate isomerase: GD604_15640.
(2) D-glycero-beta-D-manno-Heptose 7-phosphate => D-glycero-beta-D-manno-Heptose 1,7-bisphosphate. ATP + D-glycero-beta-D-manno-Heptose 7-phosphate <=> ADP + D-glycero-beta-D-manno-Heptose 1,7-bisphosphate (R05646, EC 2.7.1.167). Catalysed by D-glycero-beta-D-manno-heptose-7-phosphate kinase: rfaE1 (GD604_00240).
(3) D-glycero-beta-D-manno-Heptose 1,7-bisphosphate => D-glycero-beta-D-manno-Heptose 1-phosphate. D-glycero-beta-D-manno-Heptose 1,7-bisphosphate + H2O <=> D-glycero-beta-D-manno-Heptose 1-phosphate + Orthophosphate (R05647, EC 3.1.3.82). Catalysed by D-glycero-D-manno-heptose 1,7-bisphosphate phosphatase: GD604_06600.
(4) D-glycero-beta-D-manno-Heptose 1-phosphate => ADP-D-glycero-beta-D-manno-heptose. ATP + D-glycero-beta-D-manno-Heptose 1-phosphate <=> Diphosphate + ADP-D-glycero-beta-D-manno-heptose (R05644, EC 2.7.7.70). Catalysed by D-glycero-beta-D-manno-heptose 1-phosphate adenylyltransferase: rfaE2 (GD604_08370).
(5) ADP-D-glycero-beta-D-manno-heptose <=> ADP-L-glycero-beta-D-manno-heptose (R05176, EC 5.1.3.20). Catalysed by ADP-L-glycero-D-manno-heptose 6-epimerase: rfaD (GD604_08735).

[CMP-KDO biosynthesis, ribulose-5P => CMP-KDO (module M00063, complete in this genome)]
(1) D-Ribulose 5-phosphate => D-Arabinose 5-phosphate. D-Arabinose 5-phosphate <=> D-Ribulose 5-phosphate (R01530, EC 5.3.1.13). Catalysed by arabinose-5-phosphate isomerase: GD604_17515.
(2) D-Arabinose 5-phosphate => 3-Deoxy-D-manno-octulosonate 8-phosphate. 3-Deoxy-D-manno-octulosonate 8-phosphate + Orthophosphate <=> Phosphoenolpyruvate + D-Arabinose 5-phosphate + H2O (R03254, EC 2.5.1.55). Catalysed by 2-dehydro-3-deoxyphosphooctonate aldolase (KDO 8-P synthase): kdsA (GD604_17525).
(3) 3-Deoxy-D-manno-octulosonate 8-phosphate => 3-Deoxy-D-manno-octulosonate. 3-Deoxy-D-manno-octulosonate 8-phosphate + H2O <=> 3-Deoxy-D-manno-octulosonate + Orthophosphate (R03350, EC 3.1.3.45). Catalysed by 3-deoxy-D-manno-octulosonate 8-phosphate phosphatase (KDO 8-P phosphatase): GD604_09030.
(4) 3-Deoxy-D-manno-octulosonate => CMP-3-deoxy-D-manno-octulosonate. CTP + 3-Deoxy-D-manno-octulosonate <=> Diphosphate + CMP-3-deoxy-D-manno-octulosonate (R03351, EC 2.7.7.38). Catalysed by 3-deoxy-manno-octulosonate cytidylyltransferase (CMP-KDO synthetase): kdsB (GD604_17520).

[dTDP-L-Rha biosynthesis, Glc-1P => dTDP-L-Rha (module M00793, complete in this genome)]
(1) D-Glucose 1-phosphate => dTDP-glucose. dTTP + D-Glucose 1-phosphate <=> Diphosphate + dTDP-glucose (R02328, EC 2.7.7.24). Catalysed by glucose-1-phosphate thymidylyltransferase: rfbA (GD604_15405).
(2) dTDP-glucose => dTDP-4-oxo-6-deoxy-D-glucose. dTDP-glucose <=> dTDP-4-oxo-6-deoxy-D-glucose + H2O (R06513, EC 4.2.1.46). Catalysed by dTDP-glucose 4,6-dehydratase: rfbB (GD604_06510).
(3) dTDP-4-oxo-6-deoxy-D-glucose <=> dTDP-4-dehydro-beta-L-rhamnose (R06514, EC 5.1.3.13). Catalysed by dTDP-4-dehydrorhamnose 3,5-epimerase: rfbC (GD604_11285).
(4) dTDP-4-dehydro-beta-L-rhamnose => dTDP-L-rhamnose. dTDP-L-rhamnose + NADP+ <=> dTDP-4-dehydro-beta-L-rhamnose + NADPH + H+ (R02777, EC 1.1.1.133). Catalysed by dTDP-4-dehydrorhamnose reductase: rfbD (GD604_06515).

[UDP-Glc biosynthesis, Glc => UDP-Glc (module M00549, complete in this genome)]
(1) alpha-D-Glucose => alpha-D-Glucose 6-phosphate. ATP + alpha-D-Glucose <=> ADP + alpha-D-Glucose 6-phosphate (R01786, EC 2.7.1.2). Catalysed by glucokinase: GD604_16055.
(2) alpha-D-Glucose 6-phosphate => D-Glucose 1-phosphate. D-Glucose 1-phosphate <=> alpha-D-Glucose 6-phosphate (R00959, EC 5.4.2.2). Catalysed by phosphoglucomutase: GD604_07640; phosphomannomutase / phosphoglucomutase: GD604_17260.
(3) D-Glucose 1-phosphate => UDP-glucose. UTP + D-Glucose 1-phosphate <=> Diphosphate + UDP-glucose (R00289, EC 2.7.7.9). Catalysed by UTP--glucose-1-phosphate uridylyltransferase: galU (GD604_12930).

[UDP-Xyl/L-Ara biosynthesis, UDP-Glc => UDP-Xyl => UDP-L-Ala (module M00997, complete in this genome)]
(1) UDP-glucose => UDP-glucuronate. UDP-glucose + H2O + 2 NAD+ <=> UDP-glucuronate + 2 NADH + 2 H+ (R00286, EC 1.1.1.22). Catalysed by UDPglucose 6-dehydrogenase: GD604_04960.
(2) UDP-glucuronate => UDP-D-xylose. UDP-glucuronate <=> UDP-D-xylose + CO2 (R01384, EC 4.1.1.35). Catalysed by UDP-glucuronate decarboxylase: GD604_14320.
(3) UDP-D-xylose <=> UDP-L-arabinose. UDP-L-arabinose <=> UDP-D-xylose (R01473, EC 5.1.3.5). Catalysed by UDP-arabinose 4-epimerase: galE (GD604_11790).

[GDP-Man biosynthesis, Fru-6P => GDP-Man (module M01000, complete in this genome)]
(1) D-Fructose 6-phosphate <=> D-Mannose 6-phosphate. D-Mannose 6-phosphate <=> D-Fructose 6-phosphate (R00772, EC 5.3.1.8). Catalysed by mannose-1-phosphate guanylyltransferase / mannose-6-phosphate isomerase: GD604_11280.
(2) D-Mannose 6-phosphate <=> D-Mannose 1-phosphate (R01818, EC 5.4.2.8). Catalysed by phosphomannomutase / phosphoglucomutase: GD604_17260.
(3) D-Mannose 1-phosphate => GDP-mannose. GTP + D-Mannose 1-phosphate <=> Diphosphate + GDP-mannose (R00885, EC 2.7.7.13). Catalysed by mannose-1-phosphate guanylyltransferase / mannose-6-phosphate isomerase: GD604_11280.

[UDP-Galf biosynthesis, UDP-Glc => UDP-Galf (module M01004, complete in this genome)]
(1) UDP-glucose <=> UDP-alpha-D-galactose (R00291, EC 5.1.3.2). Catalysed by UDP-glucose 4-epimerase: GD604_01460, GD604_03530.
(2) UDP-alpha-D-galactose <=> UDP-alpha-D-galactofuranose (R00505, EC 5.4.99.9). Catalysed by UDP-galactopyranose mutase: GD604_06125.

[UDP-MurNAc biosynthesis, Fru-6P => UDP-MurNAc (module M00995, partly present)]
(1) D-Fructose 6-phosphate => D-Glucosamine 6-phosphate. L-Glutamine + D-Fructose 6-phosphate <=> L-Glutamate + D-Glucosamine 6-phosphate (R00768, EC 2.6.1.16). Catalysed by glutamine---fructose-6-phosphate transaminase (isomerizing): glmS (GD604_02325).
(2) D-Glucosamine 6-phosphate => alpha-D-Glucosamine 1-phosphate. Reaction R02060. No gene is listed for this step.
(3) alpha-D-Glucosamine 1-phosphate => N-Acetyl-alpha-D-glucosamine 1-phosphate. Acetyl-CoA + alpha-D-Glucosamine 1-phosphate <=> CoA + N-Acetyl-alpha-D-glucosamine 1-phosphate (R05332, EC 2.3.1.157). Catalysed by bifunctional UDP-N-acetylglucosamine pyrophosphorylase / glucosamine-1-phosphate N-acetyltransferase: glmU (GD604_02935).
(4) N-Acetyl-alpha-D-glucosamine 1-phosphate => UDP-N-acetyl-alpha-D-glucosamine. UTP + N-Acetyl-alpha-D-glucosamine 1-phosphate <=> Diphosphate + UDP-N-acetyl-alpha-D-glucosamine (R00416, EC 2.7.7.23). Catalysed by bifunctional UDP-N-acetylglucosamine pyrophosphorylase / glucosamine-1-phosphate N-acetyltransferase: glmU.
(5) UDP-N-acetyl-alpha-D-glucosamine => UDP-N-acetyl-3-(1-carboxyvinyl)-D-glucosamine. Phosphoenolpyruvate + UDP-N-acetyl-alpha-D-glucosamine <=> UDP-N-acetyl-3-(1-carboxyvinyl)-D-glucosamine + Orthophosphate (R00660, EC 2.5.1.7). Catalysed by UDP-N-acetylglucosamine 1-carboxyvinyltransferase: murA (GD604_07385).
(6) UDP-N-acetyl-3-(1-carboxyvinyl)-D-glucosamine => UDP-N-acetylmuramate. UDP-N-acetylmuramate + NAD+ <=> UDP-N-acetyl-3-(1-carboxyvinyl)-D-glucosamine + NADH + H+ (R03191, EC 1.3.1.98). Catalysed by UDP-N-acetylmuramate dehydrogenase: GD604_14105. Alternatively: UDP-N-acetylmuramate + NADP+ <=> UDP-N-acetyl-3-(1-carboxyvinyl)-D-glucosamine + NADPH + H+ (R03192, EC 1.3.1.98). Catalysed by UDP-N-acetylmuramate dehydrogenase: GD604_14105.

[UDP-ManNAc3NAcA biosynthesis, UDP-GlcNAc => UDP-ManNAc3NAcA (module M01035, partly present)]
(1) UDP-N-acetyl-alpha-D-glucosamine => UDP-N-acetyl-2-amino-2-deoxy-D-glucuronate. UDP-N-acetyl-alpha-D-glucosamine + 2 NAD+ + H2O <=> UDP-N-acetyl-2-amino-2-deoxy-D-glucuronate + 2 NADH + 2 H+ (R00421, EC 1.1.1.136). Catalysed by UDP-N-acetyl-D-glucosamine/UDP-N-acetyl-D-galactosamine dehydrogenase: GD604_14555.
(2) UDP-N-acetyl-2-amino-2-deoxy-D-glucuronate => UDP-2-acetamido-2-deoxy-alpha-D-ribo-hex-3-uluronate. Reaction R10140. No gene is listed for this step.
(3) UDP-2-acetamido-2-deoxy-alpha-D-ribo-hex-3-uluronate => UDP-2-acetamido-3-amino-2,3-dideoxy-alpha-D-glucuronate. UDP-2-acetamido-2-deoxy-alpha-D-ribo-hex-3-uluronate + L-Glutamate <=> UDP-2-acetamido-3-amino-2,3-dideoxy-alpha-D-glucuronate + 2-Oxoglutarate (R10141, EC 2.6.1.98). Catalysed by UDP-2-acetamido-2-deoxy-ribo-hexuluronate aminotransferase: GD604_13410.
(4) UDP-2-acetamido-3-amino-2,3-dideoxy-alpha-D-glucuronate => UDP-2,3-diacetamido-2,3-dideoxy-alpha-D-glucuronate. Acetyl-CoA + UDP-2-acetamido-3-amino-2,3-dideoxy-alpha-D-glucuronate <=> CoA + UDP-2,3-diacetamido-2,3-dideoxy-alpha-D-glucuronate (R10100, EC 2.3.1.201). Catalysed by UDP-2-acetamido-3-amino-2,3-dideoxy-glucuronate N-acetyltransferase: GD604_13405.
(5) UDP-2,3-diacetamido-2,3-dideoxy-alpha-D-glucuronate <=> UDP-2,3-diacetamido-2,3-dideoxy-alpha-D-mannuronate (R09600, EC 5.1.3.23). Catalysed by UDP-GlcNAc3NAcA epimerase: GD604_09830.

[CMP-Pse5Ac7Ac biosynthesis, UDP-GlcNAc => CMP-Pse5Ac7Ac (module M01007, partly present)]
(1) UDP-N-acetyl-alpha-D-glucosamine => UDP-2-acetamido-2,6-dideoxy-beta-L-arabino-hexos-4-ulose. UDP-N-acetyl-alpha-D-glucosamine <=> UDP-2-acetamido-2,6-dideoxy-beta-L-arabino-hexos-4-ulose + H2O (R09697, EC 4.2.1.115). Catalysed by UDP-N-acetylglucosamine 4,6-dehydratase: pseB (GD604_01400).
(2) UDP-2-acetamido-2,6-dideoxy-beta-L-arabino-hexos-4-ulose => UDP-4-amino-4,6-dideoxy-N-acetyl-beta-L-altrosamine. Reaction R09825. No gene is listed for this step.
(3) UDP-4-amino-4,6-dideoxy-N-acetyl-beta-L-altrosamine => UDP-2,4-bis(acetamido)-2,4,6-trideoxy-beta-L-altropyranose. Reaction R09842. No gene is listed for this step.
(4) UDP-2,4-bis(acetamido)-2,4,6-trideoxy-beta-L-altropyranose => 2,4-Bis(acetamido)-2,4,6-trideoxy-beta-L-altropyranose. UDP-2,4-bis(acetamido)-2,4,6-trideoxy-beta-L-altropyranose + H2O <=> 2,4-Bis(acetamido)-2,4,6-trideoxy-beta-L-altropyranose + UDP (R09834, EC 3.6.1.57). Catalysed by UDP-2,4-diacetamido-2,4,6-trideoxy-beta-L-altropyranose hydrolase: pseG (GD604_01470).
(5) 2,4-Bis(acetamido)-2,4,6-trideoxy-beta-L-altropyranose => Pseudaminic acid. Reaction R09841. No gene is listed for this step.
(6) Pseudaminic acid => CMP-pseudaminic acid. Pseudaminic acid + CTP <=> CMP-pseudaminic acid + Diphosphate (R09843, EC 2.7.7.81). Catalysed by pseudaminic acid cytidylyltransferase: GD604_00885.

[GDP-DDmanHep biosynthesis, sedoheptulose-7P => GDP-DDmanHep (module M01028, partly present)]
(1) Sedoheptulose 7-phosphate <=> D-glycero-alpha-D-manno-Heptose 7-phosphate (R09769, EC 5.3.1.28). Catalysed by D-sedoheptulose 7-phosphate isomerase: GD604_15640.
(2) D-glycero-alpha-D-manno-Heptose 7-phosphate => D-glycero-alpha-D-manno-Heptose 1,7-bisphosphate. Reaction R09770. No gene is listed for this step.
(3) D-glycero-alpha-D-manno-Heptose 1,7-bisphosphate => D-glycero-alpha-D-manno-Heptose 1-phosphate. D-glycero-alpha-D-manno-Heptose 1,7-bisphosphate + H2O <=> D-glycero-alpha-D-manno-Heptose 1-phosphate + Orthophosphate (R09771, EC 3.1.3.83). Catalysed by D-glycero-D-manno-heptose 1,7-bisphosphate phosphatase: GD604_06600.
(4) D-glycero-alpha-D-manno-Heptose 1-phosphate => GDP-D-glycero-alpha-D-manno-heptose. Reaction R09772. No gene is listed for this step.

[Further reactions]
* GDP-4-dehydro-6-deoxy-D-mannose => GDP-4-amino-4,6-dideoxy-alpha-D-mannose. GDP-4-amino-4,6-dideoxy-alpha-D-mannose + 2-Oxoglutarate <=> GDP-4-dehydro-6-deoxy-D-mannose + L-Glutamate (R10460, EC 2.6.1.102). Catalysed by perosamine synthetase: GD604_13330, GD604_13385.
* UDP-N-acetyl-D-galactosamine => UDP-N-acetyl-D-galactosaminuronic acid. UDP-N-acetyl-D-galactosamine + 2 NAD+ + H2O <=> UDP-N-acetyl-D-galactosaminuronic acid + 2 NADH + 2 H+ (R06894, EC 1.1.1.-). Catalysed by UDP-N-acetyl-D-glucosamine/UDP-N-acetyl-D-galactosamine dehydrogenase: GD604_14555.
* dTDP-4-oxo-6-deoxy-D-glucose => dTDP-4-amino-4,6-dideoxy-D-galactose. dTDP-4-amino-4,6-dideoxy-D-galactose + 2-Oxoglutarate <=> dTDP-4-oxo-6-deoxy-D-glucose + L-Glutamate (R04438, EC 2.6.1.59). Catalysed by dTDP-4-amino-4,6-dideoxygalactose transaminase: rffA (GD604_11465).
* UDP-2-acetamido-4-amino-2,4,6-trideoxy-D-galactose => UDP-yelosamine. ATP + UDP-2-acetamido-4-amino-2,4,6-trideoxy-D-galactose + 2-Oxoglutarate <=> ADP + Orthophosphate + UDP-yelosamine (R13401, EC 6.3.2.65). Catalysed by UDP-2-acetamido-4-amino-2,4,6-trideoxy-alpha-D-galactose:2-oxoglutarate ligase: GD604_01465.
* UDP-glucuronate <=> UDP-D-galacturonate (R01385, EC 5.1.3.6). Catalysed by UDP-glucuronate 4-epimerase: GD604_00215.
* UDP-N-acetyl-alpha-D-glucosamine <=> UDP-N-acetyl-D-mannosamine (R00420, EC 5.1.3.14). Catalysed by UDP-N-acetylglucosamine 2-epimerase (non-hydrolysing): GD604_09845.
* alpha-D-Glucose 6-phosphate <=> D-Fructose 6-phosphate (R13199, EC 5.3.1.9). Catalysed by glucose-6-phosphate isomerase: GD604_06740.

[Modules complete in this genome]
* CMP-KDO biosynthesis, ribulose-5P => CMP-KDO (M00063)
* ADP-LDmanHep biosynthesis, sedoheptulose-7P => ADP-LDmanHep (M00064)
* UDP-Glc biosynthesis, Glc => UDP-Glc (M00549)
* dTDP-L-Rha biosynthesis, Glc-1P => dTDP-L-Rha (M00793)
* UDP-Xyl/L-Ara biosynthesis, UDP-Glc => UDP-Xyl => UDP-L-Ala (M00997)
* UDP-GlcA/GalA biosynthesis, UDP-Glc => UDP-GlcA => UDP-GalA (M00999)
* UDP-Galf biosynthesis, UDP-Glc => UDP-Galf (M01004)
* GDP-Man biosynthesis, Fru-6P => GDP-Man (M01000)
